filtered-Reactions.tbl (DriesClose/Validation-PaRMMoSaHN): cob(II)yrinate a,c-diamide biosynthesis I (early cobalt insertion)
Organism: an organism or community that the file does not name
5 reactions and 3 genes.

1. S-Adenosyl-L-methionine:uroporphyrin-III C-methyltransferase (rxn02287_c0), EC 2.1.1.107
   2 S-Adenosyl-L-methionine + UroporphyrinogenIII <=> H+ + 2 S-Adenosyl-homocysteine + Precorrin 2  (cytosol)
   Genes: KMAKEL_00620

2. S-adenosyl-L-methionine:uroporphyrinogen-III C-methyltransferase (rxn05005_c0), EC 2.1.1.107
   S-Adenosyl-L-methionine + UroporphyrinogenIII <=> H+ + S-Adenosyl-homocysteine + Precorrin 1  (cytosol)
   Genes: KMAKEL_00620

3. S-adenosyl-L-methionine:precorrin-1 C-methyltransferase (rxn05006_c0), EC 2.1.1.107
   S-Adenosyl-L-methionine + Precorrin 1 <=> S-Adenosyl-homocysteine + Precorrin 2  (cytosol)
   Genes: KMAKEL_00620

4. S-adenosyl-L-methionine:cobalt-precorrin-5B (C1)-methyltransferase (rxn07587_c0), EC 2.1.1.195
   S-Adenosyl-L-methionine + Cobalt-precorrin 5B <=> S-Adenosyl-homocysteine + Cobalt-precorrin 6  (cytosol)
   Genes: KMAKEL_00745

5. cobyrinate:L-glutamine amido-ligase (ADP-forming) (rxn06979_c0), EC 6.3.5.11
   2 H2O + 2 ATP + 2 L-Glutamine + Cobyrinate => 2 H+ + 2 ADP + 2 Phosphate + 2 L-Glutamate + Cob(II)yrinate diamide  (cytosol)
   Genes: KMAKEL_00720